A KEGG organism pathway
Organism: Olea europaea var. sylvestris (wild olive) (Eukaryotes > Plants > Eudicots > Olive family) (part 5 of 14)
Genes are placed on KEGG's reference pathway by orthology. The organism may not use every step.

[Reaction sequence 56]
Step 4: 4-Amino-5-hydroxymethyl-2-methylpyrimidine diphosphate + 4-Methyl-5-(2-phosphooxyethyl)thiazole <=> Thiamin monophosphate. 4-Amino-5-hydroxymethyl-2-methylpyrimidine diphosphate + 4-Methyl-5-(2-phosphooxyethyl)thiazole <=> Diphosphate + Thiamin monophosphate (R03223, EC 2.5.1.3). Catalysed by hydroxymethylpyrimidine kinase / phosphomethylpyrimidine kinase / thiamine-phosphate diphosphorylase: 111411788.

[Reaction sequence 57]
Step 1: Lycopene <=> delta-Carotene (R06963, EC 5.5.1.18). Catalysed by lycopene epsilon-cyclase: 111366340.
Step 2: delta-Carotene <=> alpha-Carotene (R06962, EC 5.5.1.19). Catalysed by lycopene beta-cyclase: 111370424.
Step 3: alpha-Carotene <=> Zeinoxanthin. alpha-Carotene + 2 Reduced ferredoxin + H+ + Oxygen <=> Zeinoxanthin + 2 Oxidized ferredoxin + H2O (R07530, EC 1.14.15.24, 1.14.-.-). Catalysed by beta-carotene 3-hydroxylase: 111391826, 111391835, 111393339; beta-ring hydroxylase: 111375596, 111390351.
Step 4: Zeinoxanthin <=> Lutein. Zeinoxanthin + [Reduced NADPH---hemoprotein reductase] + Oxygen <=> Lutein + [Oxidized NADPH---hemoprotein reductase] + H2O (R07531, EC 1.14.14.158). Catalysed by carotenoid epsilon hydroxylase: 111404128.

[Reaction sequence 58]
Step 1: Violaxanthin <=> Antheraxanthin. Violaxanthin + Ascorbate <=> Antheraxanthin + Dehydroascorbate + H2O (R07178, EC 1.23.5.1). Catalysed by violaxanthin de-epoxidase: 111390352.
Step 2: Antheraxanthin <=> Zeaxanthin. Antheraxanthin + Ascorbate <=> Zeaxanthin + Dehydroascorbate + H2O (R07179, EC 1.23.5.1). Catalysed by violaxanthin de-epoxidase: 111390352.
Step 3: Zeaxanthin <=> Antheraxanthin. Zeaxanthin + 2 Reduced ferredoxin + 2 H+ + Oxygen <=> Antheraxanthin + 2 Oxidized ferredoxin + H2O (R06946, EC 1.14.15.21). Catalysed by zeaxanthin epoxidase: 111383342.
Step 4: Antheraxanthin <=> Violaxanthin. Antheraxanthin + 2 Reduced ferredoxin + 2 H+ + Oxygen <=> Violaxanthin + 2 Oxidized ferredoxin + H2O (R06947, EC 1.14.15.21). Catalysed by zeaxanthin epoxidase: 111383342.

[Reaction sequence 59]
Step 1: Lycopene <=> gamma-Carotene (R05341, EC 5.5.1.19). Catalysed by lycopene beta-cyclase: 111370424.
Step 2: gamma-Carotene <=> beta-Carotene (R03824, EC 5.5.1.19). Catalysed by lycopene beta-cyclase: 111370424.
Step 3: beta-Carotene => beta-Cryptoxanthin. beta-Carotene + 2 Reduced ferredoxin + H+ + Oxygen <=> beta-Cryptoxanthin + 2 Oxidized ferredoxin + H2O (R07558, EC 1.14.15.24, 1.14.-.-). Catalysed by beta-carotene 3-hydroxylase: 111391826, 111391835, 111393339; beta-ring hydroxylase: 111375596, 111390351.
Step 4: beta-Cryptoxanthin => Zeaxanthin. beta-Cryptoxanthin + 2 Reduced ferredoxin + H+ + Oxygen <=> Zeaxanthin + 2 Oxidized ferredoxin + H2O (R07559, EC 1.14.15.24, 1.14.-.-). Catalysed by beta-carotene 3-hydroxylase: 111391826, 111391835, 111393339; beta-ring hydroxylase: 111375596, 111390351.

[Reaction sequence 60]
Step 1: 3-Phospho-D-glycerate <=> 3-Phosphonooxypyruvate. 3-Phospho-D-glycerate + NAD+ <=> 3-Phosphonooxypyruvate + NADH + H+ (R01513, EC 1.1.1.95). Catalysed by D-3-phosphoglycerate dehydrogenase / 2-oxoglutarate reductase: 111376631, 111377041, 111386361, 111406865, 111411991.
Step 2: 3-Phosphonooxypyruvate <=> O-Phospho-L-serine. O-Phospho-L-serine + 2-Oxoglutarate <=> 3-Phosphonooxypyruvate + L-Glutamate (R04173, EC 2.6.1.52). Catalysed by phosphoserine aminotransferase: 111381890, 111402007.
Step 3: O-Phospho-L-serine <=> L-Serine. O-Phospho-L-serine + H2O <=> L-Serine + Orthophosphate (R00582, EC 3.1.3.3). Catalysed by phosphoserine phosphatase: 111372187, 111402163.

[Reaction sequence 61]
Step 1: L-Glutamate <=> 4-Aminobutanoate. L-Glutamate <=> 4-Aminobutanoate + CO2 (R00261, EC 4.1.1.15). Catalysed by glutamate decarboxylase: 111375276, 111379668, 111397184, 111401739.
Step 2: 4-Aminobutanoate <=> Succinate semialdehyde. 4-Aminobutanoate + Pyruvate <=> Succinate semialdehyde + L-Alanine (R10178, EC 2.6.1.96). Catalysed by 4-aminobutyrate---pyruvate transaminase: 111379037.
Step 3: Succinate semialdehyde <=> Succinate. Succinate semialdehyde + NAD+ + H2O <=> Succinate + NADH + H+ (R00713, EC 1.2.1.24). Catalysed by succinate-semialdehyde dehydrogenase, mitochondrial: 111382263.

[Reaction sequence 62]
Step 1: L-Methionine <=> S-Adenosyl-L-methionine. Reaction R00177 (111372200, 111381563, 111382863, 111387563, 111389750, 111390594, 111396063, 111403119, 111403537, 111409846, 111409847), as in step 1 of reaction sequence 14.
Step 2: S-Adenosyl-L-methionine <=> 1-Aminocyclopropane-1-carboxylate. S-Adenosyl-L-methionine <=> 1-Aminocyclopropane-1-carboxylate + 5'-Methylthioadenosine (R00179, EC 4.4.1.14). Catalysed by 1-aminocyclopropane-1-carboxylate synthase: 111365850, 111367269, 111374985, 111383012, 111385510, 111407790; 1-aminocyclopropane-1-carboxylate synthase 1/2/6: 111380501, 111390291, 111390331, 111398553.
Step 3: 1-Aminocyclopropane-1-carboxylate <=> Ethylene. 1-Aminocyclopropane-1-carboxylate + Ascorbate + Oxygen <=> Ethylene + Cyanide ion + Dehydroascorbate + CO2 + 2 H2O (R07214, EC 1.14.17.4). Catalysed by aminocyclopropanecarboxylate oxidase: 111366119, 111370655, 111370656, 111370659, 111370660, 111380251, 111380476, 111389646, 111407173, 111409650.

[Reaction sequence 63]
Step 1: Dimethylallyl diphosphate + Isopentenyl diphosphate <=> Geranyl diphosphate. Dimethylallyl diphosphate + Isopentenyl diphosphate <=> Diphosphate + Geranyl diphosphate (R01658, EC 2.5.1.1). Catalysed by farnesyl diphosphate synthase: 111382286, 111387910, 111396906, 111402795; geranylgeranyl diphosphate synthase, type II: 111366749, 111368146, 111380635, 111382803, 111383560, 111387124, 111394525, 111397715, 111400235, 111401068, 111412130; geranyl diphosphate synthase: 111370217.
Step 2: Geranyl diphosphate + Isopentenyl diphosphate <=> trans,trans-Farnesyl diphosphate. Geranyl diphosphate + Isopentenyl diphosphate <=> Diphosphate + trans,trans-Farnesyl diphosphate (R02003, EC 2.5.1.10). Catalysed by farnesyl diphosphate synthase: 111382286, 111387910, 111396906, 111402795; geranylgeranyl diphosphate synthase, type II: 111366749, 111368146, 111380635, 111382803, 111383560, 111387124, 111394525, 111397715, 111400235, 111401068, 111412130.
Step 3: trans,trans-Farnesyl diphosphate + Isopentenyl diphosphate <=> Geranylgeranyl diphosphate. trans,trans-Farnesyl diphosphate + Isopentenyl diphosphate <=> Diphosphate + Geranylgeranyl diphosphate (R02061, EC 2.5.1.29). Catalysed by geranylgeranyl diphosphate synthase, type II: 111366749, 111368146, 111380635, 111382803, 111383560, 111387124, 111394525, 111397715, 111400235, 111401068, 111412130.

[Reaction sequence 64]
Step 1: 1D-myo-Inositol 1,3,4-trisphosphate <=> 1D-myo-Inositol 1,3,4,6-tetrakisphosphate. ATP + 1D-myo-Inositol 1,3,4-trisphosphate <=> ADP + 1D-myo-Inositol 1,3,4,6-tetrakisphosphate (R03429, EC 2.7.1.159). Catalysed by inositol-1,3,4-trisphosphate 5/6-kinase / inositol-tetrakisphosphate 1-kinase: 111380716, 111383350, 111386493, 111393693, 111396007, 111396097; inositol-1,3,4-trisphosphate 5/6-kinase: 111380708.
Step 2: 1D-myo-Inositol 1,3,4,6-tetrakisphosphate <=> 1D-myo-Inositol 1,3,4,5,6-pentakisphosphate. ATP + 1D-myo-Inositol 1,3,4,6-tetrakisphosphate <=> ADP + 1D-myo-Inositol 1,3,4,5,6-pentakisphosphate (R03478, EC 2.7.1.140). Catalysed by inositol-polyphosphate multikinase: 111366203, 111372330.
Step 3: 1D-myo-Inositol 1,3,4,5,6-pentakisphosphate <=> Phytic acid. Phytic acid + ADP <=> 1D-myo-Inositol 1,3,4,5,6-pentakisphosphate + ATP (R05202, EC 2.7.1.158). Catalysed by inositol-pentakisphosphate 2-kinase: 111397353.

[Reaction sequence 65]
Step 1: Naringenin <=> Dihydrokaempferol. Naringenin + 2-Oxoglutarate + Oxygen <=> Dihydrokaempferol + Succinate + CO2 (R02444, EC 1.14.11.9). Catalysed by naringenin 3-dioxygenase: 111401282.
Step 2: Dihydrokaempferol <=> cis-3,4-Leucopelargonidin. cis-3,4-Leucopelargonidin + NADP+ <=> Dihydrokaempferol + NADPH + H+ (R03123, EC 1.1.1.219). Catalysed by bifunctional dihydroflavonol 4-reductase/flavanone 4-reductase: 111409594.
Step 3: cis-3,4-Leucopelargonidin <=> Pelargonidin. cis-3,4-Leucopelargonidin + 2-Oxoglutarate + Oxygen <=> Pelargonidin + Succinate + CO2 + 2 H2O (R04276, EC 1.14.20.4). Catalysed by anthocyanidin synthase: 111368826.

[Reaction sequence 66]
Step 1: L-Glutamate <=> L-Glutamyl 5-phosphate. ATP + L-Glutamate <=> ADP + L-Glutamyl 5-phosphate (R00239, EC 2.7.2.11). Catalysed by delta-1-pyrroline-5-carboxylate synthetase: 111396861, 111405478, 111407413.
Step 2: L-Glutamyl 5-phosphate <=> L-Glutamate 5-semialdehyde. L-Glutamate 5-semialdehyde + Orthophosphate + NADP+ <=> L-Glutamyl 5-phosphate + NADPH + H+ (R03313, EC 1.2.1.41). Catalysed by delta-1-pyrroline-5-carboxylate synthetase: 111396861, 111405478, 111407413.
Step 3: L-Glutamate 5-semialdehyde <=> (S)-1-Pyrroline-5-carboxylate. L-Glutamate 5-semialdehyde <=> (S)-1-Pyrroline-5-carboxylate + H2O (R03314). Non-enzymatic.
Step 4: (S)-1-Pyrroline-5-carboxylate <=> L-Proline. Reaction R01251 (111407743), as in step 3 of reaction sequence 55.

[Reaction sequence 67]
Step 1: Triacylglycerol <=> 1,2-Diacyl-sn-glycerol. Triacylglycerol + H2O <=> 1,2-Diacyl-sn-glycerol + Fatty acid (R02250, EC 3.1.1.3). Catalysed by TAG lipase / steryl ester hydrolase / phospholipase A2 / LPA acyltransferase: 111384488.
Step 2: 1,2-Diacyl-sn-glycerol <=> 1-Acylglycerol. 1,2-Diacyl-sn-glycerol + H2O <=> 1-Acylglycerol + Fatty acid (R02687, EC 3.1.1.3). Catalysed by TAG lipase / steryl ester hydrolase / phospholipase A2 / LPA acyltransferase: 111384488.
Step 3: 1-Acylglycerol <=> Glycerol. 1-Acylglycerol + H2O <=> Glycerol + Fatty acid (R01351, EC 3.1.1.23). Catalysed by acylglycerol lipase: 111370048, 111370562, 111372912, 111375697, 111400547, 111405333, 111409035.

[Reaction sequence 68]
Step 1: Choline <=> Betaine aldehyde. Choline + Oxygen + 2 Reduced ferredoxin + 2 H+ <=> Betaine aldehyde + 2 H2O + 2 Oxidized ferredoxin (R07409, EC 1.14.15.7). Catalysed by choline monooxygenase: 111411686.
Step 2: Betaine aldehyde <=> Betaine. Betaine aldehyde + NAD+ + H2O <=> Betaine + NADH + 2 H+ (R02565, EC 1.2.1.8). Catalysed by betaine-aldehyde dehydrogenase: 111372213, 111374145; aldehyde dehydrogenase family 7 member A1: 111402278. Alternatively: Betaine aldehyde + NADP+ + H2O <=> Betaine + NADPH + 2 H+ (R02566, EC 1.2.1.8). Catalysed by betaine-aldehyde dehydrogenase: 111372213, 111374145; aldehyde dehydrogenase family 7 member A1: 111402278.

[Reaction sequence 69]
Step 1: Nitrate <=> Nitrite. Nitrite + NAD+ + H2O <=> Nitrate + NADH + H+ (R00794, EC 1.7.1.1, 1.7.1.2). Catalysed by nitrate reductase (NAD(P)H): 111383770, 111383771, 111389106, 111403601. Alternatively: Nitrite + NADP+ + H2O <=> Nitrate + NADPH + H+ (R00796, EC 1.7.1.2, 1.7.1.3). Catalysed by nitrate reductase (NAD(P)H): 111383770, 111383771, 111389106, 111403601.
Step 2: Nitrite <=> Ammonia. Ammonia + 2 H2O + 6 Oxidized ferredoxin <=> Nitrite + 6 Reduced ferredoxin + 6 H+ (R00790, EC 1.7.7.1). Catalysed by ferredoxin-nitrite reductase: 111411582.

[Reaction sequence 70]
Step 1: Pectin <=> Pectate. Pectin + n H2O <=> n Methanol + Pectate (R02362, EC 3.1.1.11). Catalysed by pectinesterase: 111366427, 111366821, 111371494, 111372827, 111373189, 111373912, 111373913, 111373914, 111373916, 111374323, 111374325, 111375908, 111375956, 111376255, 111379884, 111379954, 111381746, 111381818, 111382924, 111384474, 111386535, 111387230, 111388508, 111399422, 111400880, 111402506, 111403367, 111403739, 111403817, 111403923, 111403925, 111405079, 111405716, 111406960, 111407851, 111408081, 111411811, 111412383.
Step 2: Pectate <=> Digalacturonate. Pectate + H2O <=> Digalacturonate + Pectate (R02360, EC 3.2.1.15). Catalysed by polygalacturonase: 111365870, 111373179, 111375232, 111376471, 111376982, 111377599, 111377600, 111377603, 111379647, 111379649, 111379650, 111379660, 111387244, 111388636, 111390756, 111391048, 111395349, 111395350, 111396322, 111396324, 111396325, 111396326, 111396557, 111397788, 111398258, 111399811, 111400385, 111404904, 111404951, 111408218, 111410020, 111411683.
Step 3: Digalacturonate <=> D-Galacturonate. Digalacturonate + H2O <=> 2 D-Galacturonate (R07413, EC 3.2.1.67). Catalysed by galacturan 1,4-alpha-galacturonidase: 111368446, 111372447, 111381744, 111388343, 111389258, 111389264, 111391534, 111396447, 111399250, 111400617, 111400619, 111404918.

[Reaction sequence 71]
Step 1: Ethanolamine <=> Ethanolamine phosphate. ATP + Ethanolamine <=> ADP + Ethanolamine phosphate (R01468, EC 2.7.1.82). Catalysed by ethanolamine kinase: 111399341; choline/ethanolamine kinase: 111397391, 111407313, 111408765, 111408766.
Step 2: Ethanolamine phosphate <=> CDP-ethanolamine. CTP + Ethanolamine phosphate <=> Diphosphate + CDP-ethanolamine (R02038, EC 2.7.7.14). Catalysed by ethanolamine-phosphate cytidylyltransferase: 111399796, 111408137.
Step 3: CDP-ethanolamine <=> Phosphatidylethanolamine. CDP-ethanolamine + 1,2-Diacyl-sn-glycerol <=> CMP + Phosphatidylethanolamine (R02057, EC 2.7.8.1). Catalysed by ethanolaminephosphotransferase: 111396245, 111398949.

[Reaction sequence 72]
Step 1: Carbamoyl phosphate + L-Ornithine <=> L-Citrulline. Carbamoyl phosphate + L-Ornithine <=> Orthophosphate + L-Citrulline (R01398, EC 2.1.3.3). Catalysed by ornithine carbamoyltransferase: 111370933, 111412228.
Step 2: L-Citrulline + L-Aspartate <=> N-(L-Arginino)succinate. ATP + L-Citrulline + L-Aspartate <=> AMP + Diphosphate + N-(L-Arginino)succinate (R01954, EC 6.3.4.5). Catalysed by argininosuccinate synthase: 111400816.
Step 3: N-(L-Arginino)succinate <=> L-Arginine + Fumarate. N-(L-Arginino)succinate <=> Fumarate + L-Arginine (R01086, EC 4.3.2.1). Catalysed by argininosuccinate lyase: 111390774.

[Reaction sequence 73]
Step 1: UDP-glucose <=> UDP-glucuronate. UDP-glucose + H2O + 2 NAD+ <=> UDP-glucuronate + 2 NADH + 2 H+ (R00286, EC 1.1.1.22). Catalysed by UDPglucose 6-dehydrogenase: 111367179, 111371758, 111372378, 111374558, 111374559, 111400914.
Step 2: UDP-glucuronate <=> UDP-D-xylose. UDP-glucuronate <=> UDP-D-xylose + CO2 (R01384, EC 4.1.1.35). Catalysed by UDP-glucuronate decarboxylase: 111375694, 111375696, 111379965, 111383892, 111384871, 111388938, 111391766, 111394276, 111397767, 111405497, 111412389; UDP-apiose/xylose synthase: 111375675, 111412591.
Step 3: UDP-D-xylose <=> UDP-L-arabinose. UDP-L-arabinose <=> UDP-D-xylose (R01473, EC 5.1.3.5). Catalysed by UDP-arabinose 4-epimerase: 111370455, 111372348, 111392431, 111402066.

[Reaction sequence 74]
Step 1: D-Glucose 1-phosphate <=> UDP-glucose. Reaction R00289 (111397979, 111410431, 111397495, 111408714, 111383826), as in step 1 of reaction sequence 42.
Step 2: UDP-glucose <=> UDP-6-sulfoquinovose. UDP-glucose + Sulfite <=> UDP-6-sulfoquinovose + H2O (R05775, EC 3.13.1.1). Catalysed by UDP-sulfoquinovose synthase: 111373558, 111375207.
Step 3: UDP-6-sulfoquinovose + 1,2-Diacyl-sn-glycerol <=> Sulfoquinovosyldiacylglycerol. UDP-6-sulfoquinovose + 1,2-Diacyl-sn-glycerol <=> Sulfoquinovosyldiacylglycerol + UDP (R06867). Catalysed by sulfoquinovosyltransferase: 111365242, 111365645.

[Reaction sequence 75]
Step 1: UDP-glucose <=> UDP-4-dehydro-6-deoxy-D-glucose. UDP-glucose <=> UDP-4-dehydro-6-deoxy-D-glucose + H2O (R00293, EC 4.2.1.76). Catalysed by UDP-glucose 4,6-dehydratase: 111370858, 111389260, 111395549, 111396344.
Step 2: UDP-4-dehydro-6-deoxy-D-glucose <=> UDP-4-keto-rhamnose (R08704, EC 1.1.1.-, 5.1.3.-). Catalysed by 3,5-epimerase/4-reductase: 111376278.
Step 3: UDP-4-keto-rhamnose <=> UDP-L-rhamnose. UDP-4-keto-rhamnose + NADPH + H+ <=> UDP-L-rhamnose + NADP+ (R08705, EC 1.1.1.-). Catalysed by 3,5-epimerase/4-reductase: 111376278.

[Reaction sequence 76]
Step 1: myo-Inositol <=> D-Glucuronate. myo-Inositol + Oxygen <=> D-Glucuronate + H2O (R01184, EC 1.13.99.1). Catalysed by inositol oxygenase: 111366128, 111367291, 111374979, 111401541.
Step 2: D-Glucuronate <=> D-Glucuronate 1-phosphate. ATP + D-Glucuronate <=> ADP + D-Glucuronate 1-phosphate (R01476, EC 2.7.1.43). Catalysed by glucuronokinase: 111378060.
Step 3: D-Glucuronate 1-phosphate <=> UDP-glucuronate. UTP + D-Glucuronate 1-phosphate <=> Diphosphate + UDP-glucuronate (R01381, EC 2.7.7.64). Catalysed by UDP-sugar pyrophosphorylase: 111397495, 111408714.

[Reaction sequence 77]
Step 1: Sulfate <=> Adenylyl sulfate. ATP + Sulfate <=> Diphosphate + Adenylyl sulfate (R00529, EC 2.7.7.4). Catalysed by 3'-phosphoadenosine 5'-phosphosulfate synthase: 111368999, 111369600, 111393064, 111393702, 111406292.
Step 2: Adenylyl sulfate <=> Sulfite. AMP + Sulfite + Glutathione disulfide <=> Adenylyl sulfate + 2 Glutathione (R05717, EC 1.8.4.9). Catalysed by adenylyl-sulfate reductase (glutathione): 111395949, 111395977, 111402425.
Step 3: Sulfite <=> Hydrogen sulfide. Hydrogen sulfide + 6 Oxidized ferredoxin + 3 H2O <=> Sulfite + 6 Reduced ferredoxin + 6 H+ (R00859, EC 1.8.7.1). Catalysed by sulfite reductase (ferredoxin): 111392512, 111400909.

[Reaction sequence 78]
Step 1: L-Serine <=> O-Acetyl-L-serine. L-Serine + Acetyl-CoA <=> O-Acetyl-L-serine + CoA (R00586, EC 2.3.1.30). Catalysed by serine O-acetyltransferase: 111367056, 111384422, 111385738, 111395834, 111396113, 111402404, 111410106.
Step 2: O-Acetyl-L-serine + Hydrogen sulfide <=> L-Cysteine. O-Acetyl-L-serine + Hydrogen sulfide <=> L-Cysteine + Acetate (R00897, EC 2.5.1.47). Catalysed by cysteine synthase: 111368416, 111371426, 111376850, 111377386, 111378737, 111380191, 111391487, 111393579, 111403090, 111403091; L-3-cyanoalanine synthase/ cysteine synthase: 111390009.

[Reaction sequence 79]
Step 1: L-Glutamate <=> gamma-L-Glutamyl-L-cysteine. ATP + L-Glutamate + L-Cysteine <=> ADP + Orthophosphate + gamma-L-Glutamyl-L-cysteine (R00894, EC 6.3.2.2). Catalysed by glutamate---cysteine ligase: 111368480, 111375123.
Step 2: gamma-L-Glutamyl-L-cysteine <=> Glutathione. ATP + gamma-L-Glutamyl-L-cysteine + Glycine <=> ADP + Orthophosphate + Glutathione (R00497, EC 6.3.2.3). Catalysed by glutathione synthase: 111399162.

[Reaction sequence 80]
Step 1: Sphingosine <=> Sphingosine 1-phosphate. Sphingosine + ATP <=> Sphingosine 1-phosphate + ADP (R01926, EC 2.7.1.91). Catalysed by sphingosine kinase: 111370555.
Step 2: Sphingosine 1-phosphate <=> Ethanolamine phosphate. Sphingosine 1-phosphate <=> Ethanolamine phosphate + Hexadecenal (R06516, EC 4.1.2.27). Catalysed by sphinganine-1-phosphate aldolase: 111395269.

[Reaction sequence 81]
Step 1: Homogentisate + all-trans-Nonaprenyl diphosphate <=> 2-Methyl-6-solanyl-1,4-benzoquinol. Homogentisate + all-trans-Nonaprenyl diphosphate <=> 2-Methyl-6-solanyl-1,4-benzoquinol + Diphosphate + CO2 (R08782, EC 2.5.1.117). Catalysed by homogentisate solanesyltransferase: 111391091.
Step 2: 2-Methyl-6-solanyl-1,4-benzoquinol <=> Plastoquinol-9. S-Adenosyl-L-methionine + 2-Methyl-6-solanyl-1,4-benzoquinol <=> S-Adenosyl-L-homocysteine + Plastoquinol-9 (R10709, EC 2.1.1.295). Catalysed by MPBQ/MSBQ methyltransferase: 111375743.

[Reaction sequence 82]
Step 1: L-Arabinose <=> beta-L-Arabinose 1-phosphate. ATP + L-Arabinose <=> ADP + beta-L-Arabinose 1-phosphate (R01754, EC 2.7.1.46). Catalysed by L-arabinokinase: 111398646.
Step 2: beta-L-Arabinose 1-phosphate <=> UDP-L-arabinose. UTP + beta-L-Arabinose 1-phosphate <=> Diphosphate + UDP-L-arabinose (R03077, EC 2.7.7.64). Catalysed by UDP-sugar pyrophosphorylase: 111397495, 111408714.

[Reaction sequence 83]
Step 1: GDP-mannose <=> GDP-4-dehydro-6-deoxy-D-mannose. GDP-mannose <=> GDP-4-dehydro-6-deoxy-D-mannose + H2O (R00888, EC 4.2.1.47). Catalysed by GDPmannose 4,6-dehydratase: 111401964.
Step 2: GDP-4-dehydro-6-deoxy-D-mannose <=> GDP-L-fucose. GDP-L-fucose + NADP+ <=> GDP-4-dehydro-6-deoxy-D-mannose + NADPH + H+ (R05692, EC 1.1.1.271). Catalysed by GDP-L-fucose synthase: 111374297, 111383286.

[Reaction sequence 84]
Step 1: L-Fucose <=> L-Fucose 1-phosphate. ATP + L-Fucose <=> ADP + L-Fucose 1-phosphate (R03161, EC 2.7.1.52). Catalysed by fucokinase / fucose-1-phosphate guanylyltransferase: 111409933.
Step 2: L-Fucose 1-phosphate <=> GDP-L-fucose. GTP + L-Fucose 1-phosphate <=> Diphosphate + GDP-L-fucose (R01951, EC 2.7.7.30). Catalysed by fucokinase / fucose-1-phosphate guanylyltransferase: 111409933.

[Reaction sequence 85]
Step 1: Acetyl-CoA + Oxaloacetate <=> Citrate. Reaction R00351 (111370954, 111380935, 111383696, 111386916, 111402344), as in step 1 of reaction sequence 22.
Step 2: Citrate <=> Isocitrate. Reaction R01325 (111371419, 111395672), as in step 2 of reaction sequence 22. Then: Reaction R01900 (111371419, 111395672), as in step 2 of reaction sequence 22. Alternatively: Reaction R01324 (111371419, 111395672), as in step 2 of reaction sequence 22.
Step 3: Isocitrate <=> 2-Oxoglutarate. Reaction R01899 (111375278, 111379667, 111386299), as in step 3 of reaction sequence 22. Then: Reaction R00268 (111375278, 111379667, 111386299), as in step 3 of reaction sequence 22. Alternatively: Reaction R00267 (111375278, 111379667, 111386299), as in step 3 of reaction sequence 22. Alternatively: Reaction R00709 (111379282, 111381901, 111399926, 111402008), as in step 3 of reaction sequence 22.
Step 4: 2-Oxoglutarate + Enzyme N6-(lipoyl)lysine => [Dihydrolipoyllysine-residue succinyltransferase] S-succinyldihydrolipoyllysine. 2-Oxoglutarate + Thiamin diphosphate <=> 3-Carboxy-1-hydroxypropyl-ThPP + CO2 (R00621, EC 1.2.4.2). Catalysed by 2-oxoglutarate dehydrogenase E1 component: 111384314. Then: 3-Carboxy-1-hydroxypropyl-ThPP + Enzyme N6-(lipoyl)lysine <=> [Dihydrolipoyllysine-residue succinyltransferase] S-succinyldihydrolipoyllysine + Thiamin diphosphate (R03316, EC 1.2.4.2). Catalysed by 2-oxoglutarate dehydrogenase E1 component: 111384314. Alternatively: 2-Oxoglutarate + Enzyme N6-(lipoyl)lysine <=> [Dihydrolipoyllysine-residue succinyltransferase] S-succinyldihydrolipoyllysine + CO2 (R01700, EC 1.2.4.2). Catalysed by 2-oxoglutarate dehydrogenase E1 component: 111384314.
Step 5: [Dihydrolipoyllysine-residue succinyltransferase] S-succinyldihydrolipoyllysine => Succinyl-CoA + Enzyme N6-(dihydrolipoyl)lysine. Succinyl-CoA + Enzyme N6-(dihydrolipoyl)lysine <=> CoA + [Dihydrolipoyllysine-residue succinyltransferase] S-succinyldihydrolipoyllysine (R02570, EC 2.3.1.61). Catalysed by 2-oxoglutarate dehydrogenase E2 component (dihydrolipoamide succinyltransferase): 111376510, 111378529, 111398036.
Step 6: Enzyme N6-(dihydrolipoyl)lysine <=> Enzyme N6-(lipoyl)lysine. Reaction R07618 (111371034, 111371329, 111376811, 111379960, 111389678, 111397370, 111409974), as in step 4 of reaction sequence 18.
Step 7: Succinyl-CoA <=> Succinate. GTP + Succinate + CoA <=> GDP + Orthophosphate + Succinyl-CoA (R00432, EC 6.2.1.4). Catalysed by succinyl-CoA synthetase alpha subunit: 111382725, 111385338, 111405484; succinyl-CoA synthetase beta subunit: 111396773. Alternatively: ITP + Succinate + CoA <=> IDP + Orthophosphate + Succinyl-CoA (R00727, EC 6.2.1.4). Catalysed by succinyl-CoA synthetase alpha subunit: 111382725, 111385338, 111405484; succinyl-CoA synthetase beta subunit: 111396773.
Step 8: Succinate <=> Fumarate. Quinone + Succinate <=> Hydroquinone + Fumarate (R02164, EC 1.3.5.1). Catalysed by succinate dehydrogenase (ubiquinone) flavoprotein subunit: 111365449, 111407430; succinate dehydrogenase (ubiquinone) iron-sulfur subunit: 111385552, 111389170, 111390381, 111392214, 111404262.
Step 9: Fumarate <=> (S)-Malate. (S)-Malate <=> Fumarate + H2O (R01082, EC 4.2.1.2). Catalysed by fumarate hydratase, class II: 111406362.
Step 10: (S)-Malate <=> Oxaloacetate. Reaction R00342 (111371598, 111393345, 111410862, 111382988, 111388346, 111391600, 111397232, 111402546, 111405257, 111409457, 111411968, 111411969, 111412447), as in step 6 of reaction sequence 31.

[Reaction sequence 86 (genes listed for only part of it)]
Step 1: Dolichyl phosphate <=> N-Acetyl-D-glucosaminyldiphosphodolichol. UDP-N-acetyl-alpha-D-glucosamine + Dolichyl phosphate <=> UMP + N-Acetyl-D-glucosaminyldiphosphodolichol (R05969, EC 2.7.8.15). Catalysed by UDP-N-acetylglucosamine--dolichyl-phosphate N-acetylglucosaminephosphotransferase: 111399658.
Step 2: N-Acetyl-D-glucosaminyldiphosphodolichol <=> N,N'-Chitobiosyldiphosphodolichol. UDP-N-acetyl-D-glucosamine + N-Acetyl-D-glucosaminyldiphosphodolichol <=> UDP + N,N'-Chitobiosyldiphosphodolichol (R05970, EC 2.4.1.141). Catalysed by beta-1,4-N-acetylglucosaminyltransferase: 111399524; beta-1,4-N-acetylglucosaminyltransferase: 111397121, 111407243.
Step 3: N,N'-Chitobiosyldiphosphodolichol <=> (GlcNAc)2 (Man)1 (PP-Dol)1. GDP-D-mannose + N,N'-Chitobiosyldiphosphodolichol <=> GDP + G00003 (R05972, EC 2.4.1.142). Catalysed by beta-1,4-mannosyltransferase: 111387922, 111402403.
Step 4: (GlcNAc)2 (Man)1 (PP-Dol)1 <=> (GlcNAc)2 (Man)2 (PP-Dol)1. GDP-D-mannose + G00003 <=> GDP + G00004 (R05973, EC 2.4.1.132). Catalysed by alpha-1,3/alpha-1,6-mannosyltransferase: 111370834, 111395563.
Step 5: (GlcNAc)2 (Man)2 (PP-Dol)1 <=> (GlcNAc)2 (Man)3 (PP-Dol)1. GDP-D-mannose + G00004 <=> GDP + G00005 (R06238, EC 2.4.1.257). Catalysed by alpha-1,3/alpha-1,6-mannosyltransferase: 111370834, 111395563.
Step 6: (GlcNAc)2 (Man)3 (PP-Dol)1 <=> (GlcNAc)2 (Man)4 (PP-Dol)1. G00005 + GDP-D-mannose <=> G10526 + GDP (R06127, EC 2.4.1.131). Catalysed by alpha-1,2-mannosyltransferase: 111375893, 111387816.
Step 7: (GlcNAc)2 (Man)4 (PP-Dol)1 <=> (GlcNAc)2 (Man)5 (PP-Dol)1. G10526 + GDP-D-mannose <=> G00006 + GDP (R06128, EC 2.4.1.131). Catalysed by alpha-1,2-mannosyltransferase: 111375893, 111387816.
Step 8: (GlcNAc)2 (Man)5 (PP-Dol)1 <=> (GlcNAc)2 (Man)6 (PP-Dol)1. Dolichyl phosphate D-mannose + G00006 <=> Dolichyl phosphate + G10595 (R06258, EC 2.4.1.258). Catalysed by alpha-1,3-mannosyltransferase: 111394355.
Step 9: (GlcNAc)2 (Man)6 (PP-Dol)1 <=> (GlcNAc)2 (Man)7 (PP-Dol)1. Reaction R06259. No gene is listed for this step.
Step 10: (GlcNAc)2 (Man)7 (PP-Dol)1 <=> (GlcNAc)2 (Man)8 (PP-Dol)1. Dolichyl phosphate D-mannose + G10596 <=> Dolichyl phosphate + G10597 (R06260, EC 2.4.1.260). Catalysed by alpha-1,6-mannosyltransferase: 111383370.
Step 11: (GlcNAc)2 (Man)8 (PP-Dol)1 <=> (GlcNAc)2 (Man)9 (PP-Dol)1. Reaction R06261. No gene is listed for this step.
Step 12: From the substrate of step 1: Dolichyl phosphate <=> Dolichyl beta-D-glucosyl phosphate. UDP-glucose + Dolichyl phosphate <=> UDP + Dolichyl beta-D-glucosyl phosphate (R01005, EC 2.4.1.117). Catalysed by dolichyl-phosphate beta-glucosyltransferase: 111397434, 111397440.
Step 13: Dolichyl beta-D-glucosyl phosphate + (GlcNAc)2 (Man)9 (PP-Dol)1 <=> (Glc)1 (GlcNAc)2 (Man)9 (PP-Dol)1. Dolichyl D-glucosyl phosphate + G00007 <=> Dolichyl phosphate + G10598 (R06262, EC 2.4.1.267). Catalysed by alpha-1,3-glucosyltransferase: 111382797.
Step 14: (Glc)1 (GlcNAc)2 (Man)9 (PP-Dol)1 <=> (Glc)2 (GlcNAc)2 (Man)9 (PP-Dol)1. Dolichyl D-glucosyl phosphate + G10598 <=> Dolichyl phosphate + G10599 (R06263, EC 2.4.1.265). Catalysed by alpha-1,3-glucosyltransferase: 111386997.
Step 15: (Glc)2 (GlcNAc)2 (Man)9 (PP-Dol)1 <=> (Glc)3 (GlcNAc)2 (Man)9 (PP-Dol)1. Dolichyl D-glucosyl phosphate + G10599 <=> Dolichyl phosphate + G00008 (R06264, EC 2.4.1.256). Catalysed by alpha-1,2-glucosyltransferase: 111410869.

[Reaction sequence 87 (genes listed for only part of it)]
Step 1: GTP <=> Formamidopyrimidine nucleoside triphosphate. GTP + H2O <=> Formamidopyrimidine nucleoside triphosphate (R00428, EC 3.5.4.16). Catalysed by GTP cyclohydrolase IA: 111379722, 111405813.
Step 2: Formamidopyrimidine nucleoside triphosphate <=> 2,5-Diaminopyrimidine nucleoside triphosphate. Formamidopyrimidine nucleoside triphosphate + H2O <=> 2,5-Diaminopyrimidine nucleoside triphosphate + Formate (R05046, EC 3.5.4.16). Catalysed by GTP cyclohydrolase IA: 111379722, 111405813.
Step 3: 2,5-Diaminopyrimidine nucleoside triphosphate <=> 2,5-Diamino-6-(5'-triphosphoryl-3',4'-trihydroxy-2'-oxopentyl)-amino-4-oxopyrimidine (R05048, EC 3.5.4.16). Catalysed by GTP cyclohydrolase IA: 111379722, 111405813.
Step 4: 2,5-Diamino-6-(5'-triphosphoryl-3',4'-trihydroxy-2'-oxopentyl)-amino-4-oxopyrimidine <=> 7,8-Dihydroneopterin 3'-triphosphate. 7,8-Dihydroneopterin 3'-triphosphate + H2O <=> 2,5-Diamino-6-(5'-triphosphoryl-3',4'-trihydroxy-2'-oxopentyl)-amino-4-oxopyrimidine (R04639, EC 3.5.4.16). Catalysed by GTP cyclohydrolase IA: 111379722, 111405813.
Step 5: 7,8-Dihydroneopterin 3'-triphosphate <=> Dihydroneopterin phosphate. Reaction R04638. No gene is listed for this step.
Step 6: Dihydroneopterin phosphate <=> 7,8-Dihydroneopterin. Reaction R04621. No gene is listed for this step.
* Alternative to steps 5-6: 7,8-Dihydroneopterin 3'-triphosphate <=> 7,8-Dihydroneopterin. 7,8-Dihydroneopterin 3'-triphosphate + 3 H2O <=> 7,8-Dihydroneopterin + 3 Orthophosphate (R04620, EC 3.1.3.1). Catalysed by alkaline phosphatase D: 111372557.
Step 7: 7,8-Dihydroneopterin <=> 6-(Hydroxymethyl)-7,8-dihydropterin. 7,8-Dihydroneopterin <=> Glycolaldehyde + 6-(Hydroxymethyl)-7,8-dihydropterin (R03504, EC 4.1.2.25). Catalysed by 7,8-dihydroneopterin aldolase/epimerase/oxygenase: 111378794.
Step 8: 6-(Hydroxymethyl)-7,8-dihydropterin <=> 6-Hydroxymethyl-7,8-dihydropterin diphosphate. ATP + 6-(Hydroxymethyl)-7,8-dihydropterin <=> AMP + 6-Hydroxymethyl-7,8-dihydropterin diphosphate (R03503, EC 2.7.6.3). Catalysed by 2-amino-4-hydroxy-6-hydroxymethyldihydropteridine diphosphokinase / dihydropteroate synthase: 111403323.
Step 9: From the product of step 7: 6-(Hydroxymethyl)-7,8-dihydropterin <=> Dihydropteroate. 6-(Hydroxymethyl)-7,8-dihydropterin + 4-Aminobenzoate <=> Dihydropteroate + H2O (R03066, EC 2.5.1.15). Catalysed by 2-amino-4-hydroxy-6-hydroxymethyldihydropteridine diphosphokinase / dihydropteroate synthase: 111403323.
Step 10: From the product of step 8: 6-Hydroxymethyl-7,8-dihydropterin diphosphate <=> Dihydropteroate. 6-Hydroxymethyl-7,8-dihydropterin diphosphate + 4-Aminobenzoate <=> Diphosphate + Dihydropteroate (R03067, EC 2.5.1.15). Catalysed by 2-amino-4-hydroxy-6-hydroxymethyldihydropteridine diphosphokinase / dihydropteroate synthase: 111403323.
Step 11: Dihydropteroate <=> Dihydrofolate. ATP + Dihydropteroate + L-Glutamate <=> ADP + Orthophosphate + Dihydrofolate (R02237, EC 6.3.2.17). Catalysed by folylpolyglutamate synthase: 111399661.
Step 12: Dihydrofolate <=> Tetrahydrofolate. Tetrahydrofolate + NAD+ <=> Dihydrofolate + NADH + H+ (R00936, EC 1.5.1.3). Catalysed by dihydrofolate reductase / thymidylate synthase: 111388204, 111401309, 111410074. Alternatively: Tetrahydrofolate + NADP+ <=> Dihydrofolate + NADPH + H+ (R00939, EC 1.5.1.3). Catalysed by dihydrofolate reductase / thymidylate synthase: 111388204, 111401309, 111410074.

The pathway described above: Metabolic pathways - Olea europaea var. sylvestris (wild olive)
KEGG pathway oeu01100
